AGORA2 Helicobacter pylori Hp A 14: Reactions with no subsystem
Organism: Helicobacter pylori Hp A 14
1 reaction.

reaction | equation | compartment | EC | gene rule | PMID
bio1 | 0.0030965 10-Formyltetrahydrofolate + 0.0030965 2-Demethylmenaquinone 8 + 0.0030965 5-Methyltetrahydrofolate + 0.0030965 acyl carrier protein + 0.025011 Peptidoglycan polymer (n subunits) + 0.0030965 Adenosylcobalamin + 0.42793 L-alanine + 0.0030965 S-Adenosyl-L-methionine + 0.2467 L-arginine + 0.20083 L-asparagine + 0.20083 L-aspartate + 40.1102 ATP + 0.0030965 calcium(2+) + 0.0030965 Chloride + 0.010648 cardiolipin (tetraoctadecanoyl, n-C18:0) + 0.010648 cardiolipin (14-methyl-hexadecanoyl, anteiso-C17) + 0.010648 cardiolipin (15-methyl-hexadecanoyl, iso-C17) + 0.0030965 CoA + 0.0030965 Co2+ + 0.025011 core oligosaccharide lipid A + 0.084104 CTP + 0.0030965 Cu2+ + 0.076147 L-cysteine + 0.019547 dATP + 0.012497 dCTP + 0.012497 dGTP + DNA replication + 0.02504 dTDP-L-rhamnose + 0.019547 dTTP + 0.0030965 FAD + 0.0030965 Fe2+ + 0.0030965 Fe3+ + 0.21909 L-glutamine + 0.21909 L-glutamate + 0.50987 Glycine + 0.0030965 Reduced glutathione + 0.13541 GTP + 35.5403 H2O + 0.079264 L-histidine + 0.2418 L-isoleucine + 0.0030965 potassium + 0.02504 KDO(2)-lipid IV(A) with laurate + 0.37539 L-leucine + 0.28544 L-lysine + 0.1278 L-methionine + 0.0030965 magnesium + 0.0030965 Mn2+ + 0.0030965 Menaquinone 8 + 0.0030965 NAD+ + 0.0030965 NADP+ + 0.010648 phosphatidylethanolamine (dioctadecanoyl, n-C18:0) + 0.010648 Phosphatidylethanolamine (14-methyl-hexadecanoyl, anteiso-C17) + 0.010648 Phosphatidylethanolamine (15-methyl-hexadecanoyl, iso-C17) + 0.010648 Phosphatidylglycerol (dioctadecanoyl, n-C18:0) + 0.010648 Phosphatidylglycerol (14-methyl-hexadecanoyl, anteiso-C17) + 0.010648 Phosphatidylglycerol (15-methyl-hexadecanoyl, iso-C17) + 0.15452 L-phenylalanine + 0.0030965 Protoheme + 0.18435 L-proline + Protein biosynthesis + 0.0030965 Putrescine + 0.0030965 Pyridoxal 5-phosphate + 0.0030965 Ubiquinone-8 + 0.0030965 Riboflavin + RNA transcription + 0.17946 L-serine + 0.0030965 Siroheme + 0.0030965 sulfate + 0.0030965 Spermidine + 0.0030965 5,6,7,8-Tetrahydrofolate + 0.0030965 Thiamine diphosphate + 0.21107 L-threonine + 0.047202 L-tryptophan + 0.12068 L-tyrosine + 0.025011 Undecaprenyl diphosphate + 0.090832 UTP + 0.35223 L-valine + 0.0030965 Zinc => 0.025011 Peptidoglycan polymer (n-1 subunits) + 40 ADP + 0.0030965 apoprotein + Produced biomass + 0.0030965 Cobinamide + 0.0030965 5,6-Dimethylbenzimidazole + 40 H+ + 39.9969 phosphate + 0.48461 Diphosphate | cytoplasm | - | - | -